Pathway: Biosynthesis of cofactors - Anoxybacillus sp. PDR2 (part 2 of 2)
KEGG pathway and01240
Organism: Anoxybacillus sp. PDR2 (Prokaryotes > Bacteria > Bacilli > Anoxybacillus)
Derived from the reference map by orthology, which does not show that the pathway is active here.

## Heme biosynthesis, plants and bacteria, glutamate => heme (module M00121, partly present)
Step 5: Porphobilinogen => Hydroxymethylbilane. Reaction R00084 (hemC), as in step 4 of module M00926.
Step 6: Hydroxymethylbilane => Uroporphyrinogen III. Reaction R03165 (GRQ40_08165, GRQ40_14065), as in step 5 of module M00926.
Step 7: Uroporphyrinogen III => Coproporphyrinogen III. Reaction R03197 (hemE), as in step 6 of module M00926.
Step 8: Coproporphyrinogen III => Protoporphyrinogen IX. Coproporphyrinogen III + 2 S-Adenosyl-L-methionine <=> Protoporphyrinogen IX + 2 CO2 + 2 L-Methionine + 2 5'-Deoxyadenosine (R06895, EC 1.3.98.3). Catalysed by oxygen-independent coproporphyrinogen III oxidase: GRQ40_03665, GRQ40_13315.
Step 9: Protoporphyrinogen IX => Protoporphyrin. Protoporphyrinogen IX + 3 Oxygen <=> Protoporphyrin + 3 Hydrogen peroxide (R03222, EC 1.3.3.4). Catalysed by protoporphyrinogen/coproporphyrinogen III oxidase: hemY.
Step 10: Protoporphyrin => Heme. Protoporphyrin + Fe2+ <=> Heme + 2 H+ (R00310, EC 4.98.1.1). Catalysed by protoporphyrin/coproporphyrin ferrochelatase: hemH.

## Pimeloyl-ACP biosynthesis, BioC-BioH pathway, malonyl-ACP => pimeloyl-ACP (module M00572, partly present)
Step 1: Malonyl-[acyl-carrier protein] => Malonyl-[acp] methyl ester. Reaction R09543. No gene is listed for this step.
Step 2: Malonyl-[acp] methyl ester => 3-Ketoglutaryl-[acp] methyl ester. Malonyl-[acp] methyl ester + Malonyl-[acyl-carrier protein] <=> 3-Ketoglutaryl-[acp] methyl ester + CO2 + Acyl-carrier protein (R10115, EC 2.3.1.179). Catalysed by 3-oxoacyl-[acyl-carrier-protein] synthase II: fabF (GRQ40_04210).
Step 3: 3-Ketoglutaryl-[acp] methyl ester => 3-Hydroxyglutaryl-[acp] methyl ester. 3-Ketoglutaryl-[acp] methyl ester + NADPH + H+ <=> 3-Hydroxyglutaryl-[acp] methyl ester + NADP+ (R10116, EC 1.1.1.100). Catalysed by 3-oxoacyl-[acyl-carrier protein] reductase: GRQ40_05730, fabG (GRQ40_06520), GRQ40_07025, GRQ40_14615.
Step 4: 3-Hydroxyglutaryl-[acp] methyl ester => Enoylglutaryl-[acp] methyl ester. 3-Hydroxyglutaryl-[acp] methyl ester <=> Enoylglutaryl-[acp] methyl ester + H2O (R10117, EC 4.2.1.59). Catalysed by 3-hydroxyacyl-[acyl-carrier-protein] dehydratase: fabZ (GRQ40_17455).
Step 5: Enoylglutaryl-[acp] methyl ester => Glutaryl-[acp] methyl ester. Enoylglutaryl-[acp] methyl ester + NADPH + H+ <=> Glutaryl-[acp] methyl ester + NADP+ (R10118, EC 1.3.1.10). Catalysed by enoyl-[acyl-carrier protein] reductase I: fabI (GRQ40_04350).
Step 6: Glutaryl-[acp] methyl ester => 3-Ketopimeloyl-[acp] methyl ester. Glutaryl-[acp] methyl ester + Malonyl-[acyl-carrier protein] <=> 3-Ketopimeloyl-[acp] methyl ester + CO2 + Acyl-carrier protein (R10119, EC 2.3.1.179). Catalysed by 3-oxoacyl-[acyl-carrier-protein] synthase II: fabF.
Step 7: 3-Ketopimeloyl-[acp] methyl ester => 3-Hydroxypimeloyl-[acp] methyl ester. 3-Ketopimeloyl-[acp] methyl ester + NADPH + H+ <=> 3-Hydroxypimeloyl-[acp] methyl ester + NADP+ (R10120, EC 1.1.1.100). Catalysed by 3-oxoacyl-[acyl-carrier protein] reductase: GRQ40_05730, fabG, GRQ40_07025, GRQ40_14615.
Step 8: 3-Hydroxypimeloyl-[acp] methyl ester => Enoylpimeloyl-[acp] methyl ester. 3-Hydroxypimeloyl-[acp] methyl ester <=> Enoylpimeloyl-[acp] methyl ester + H2O (R10121, EC 4.2.1.59). Catalysed by 3-hydroxyacyl-[acyl-carrier-protein] dehydratase: fabZ.
Step 9: Enoylpimeloyl-[acp] methyl ester => Pimeloyl-[acyl-carrier protein] methyl ester. Enoylpimeloyl-[acp] methyl ester + NADPH + H+ <=> Pimeloyl-[acyl-carrier protein] methyl ester + NADP+ (R10122, EC 1.3.1.10). Catalysed by enoyl-[acyl-carrier protein] reductase I: fabI.
Step 10: Pimeloyl-[acyl-carrier protein] methyl ester => Pimeloyl-[acyl-carrier protein]. Reaction R09725. No gene is listed for this step.

## Thiamine biosynthesis, prokaryotes, AIR (+ DXP/glycine) => TMP/TPP (module M00895, partly present)
Step 1: Sulfur-carrier protein => Adenylyl-[sulfur-carrier protein]. Sulfur-carrier protein + ATP <=> Adenylyl-[sulfur-carrier protein] + Diphosphate (R07459, EC 2.7.7.73). Catalysed by sulfur carrier protein ThiS adenylyltransferase: GRQ40_03595.
Step 2: Adenylyl-[sulfur-carrier protein] => Thiocarboxy-[sulfur-carrier protein]. [Enzyme]-S-sulfanylcysteine + Adenylyl-[sulfur-carrier protein] + Reduced acceptor <=> AMP + Thiocarboxy-[sulfur-carrier protein] + [Enzyme]-cysteine + Acceptor (R07461, EC 2.8.1.4). Catalysed by tRNA uracil 4-sulfurtransferase: thiI (GRQ40_14700).
Step 3: New starting compound: Glycine => Iminoglycine. Glycine + Oxygen <=> Iminoglycine + Hydrogen peroxide (R07463, EC 1.4.3.19). Catalysed by glycine oxidase: thiO (GRQ40_03580).
Step 4: 1-Deoxy-D-xylulose 5-phosphate + Iminoglycine + Thiocarboxy-[sulfur-carrier protein] => 2-[(2R,5Z)-2-Carboxy-4-methylthiazol-5(2H)-ylidene]ethyl phosphate. 1-Deoxy-D-xylulose 5-phosphate + Iminoglycine + Thiocarboxy-[sulfur-carrier protein] <=> 2-[(2R,5Z)-2-Carboxy-4-methylthiazol-5(2H)-ylidene]ethyl phosphate + Sulfur-carrier protein + 2 H2O (R10247, EC 2.8.1.10). Catalysed by thiazole synthase: GRQ40_03590.
Step 5: 2-[(2R,5Z)-2-Carboxy-4-methylthiazol-5(2H)-ylidene]ethyl phosphate <=> 2-(2-Carboxy-4-methylthiazol-5-yl)ethyl phosphate (R09977, EC 5.3.99.10). Catalysed by thiazole tautomerase (transcriptional regulator TenI): tenI (GRQ40_03575).
Step 6: New starting compound: Aminoimidazole ribotide => 4-Amino-2-methyl-5-(phosphooxymethyl)pyrimidine. Aminoimidazole ribotide + S-Adenosyl-L-methionine <=> 4-Amino-2-methyl-5-(phosphooxymethyl)pyrimidine + 5'-Deoxyadenosine + L-Methionine + Formate + CO (R03472, EC 4.1.99.17). Catalysed by phosphomethylpyrimidine synthase: thiC (GRQ40_02385).
Step 7: 4-Amino-2-methyl-5-(phosphooxymethyl)pyrimidine => 4-Amino-5-hydroxymethyl-2-methylpyrimidine diphosphate. ATP + 4-Amino-2-methyl-5-(phosphooxymethyl)pyrimidine <=> ADP + 4-Amino-5-hydroxymethyl-2-methylpyrimidine diphosphate (R04509, EC 2.7.4.7). Catalysed by hydroxymethylpyrimidine/phosphomethylpyrimidine kinase: thiD (GRQ40_10305).
Step 8: 4-Amino-5-hydroxymethyl-2-methylpyrimidine diphosphate + 2-(2-Carboxy-4-methylthiazol-5-yl)ethyl phosphate => Thiamin monophosphate. 4-Amino-5-hydroxymethyl-2-methylpyrimidine diphosphate + 2-(2-Carboxy-4-methylthiazol-5-yl)ethyl phosphate <=> Thiamin monophosphate + Diphosphate + CO2 (R10712, EC 2.5.1.3). Catalysed by thiamine-phosphate pyrophosphorylase: GRQ40_10300.
Step 9: Thiamin monophosphate => Thiamin diphosphate. Reaction R00617. No gene is listed for this step.

## Tetrahydrofolate biosynthesis, mediated by ribA and trpF, GTP => THF (module M00840, partly present)
Step 1: GTP => 2,5-Diamino-6-(5-phospho-D-ribosylamino)pyrimidin-4(3H)-one. Reaction R00425 (GRQ40_12225), as in step 1 of module M00125.
Step 2: 2,5-Diamino-6-(5-phospho-D-ribosylamino)pyrimidin-4(3H)-one => Dihydroneopterin phosphate. Reaction R11072. No gene is listed for this step.
Step 3: Dihydroneopterin phosphate => 7,8-Dihydroneopterin. Reaction R04621. No gene is listed for this step.
Step 4: 7,8-Dihydroneopterin => 6-(Hydroxymethyl)-7,8-dihydropterin. 7,8-Dihydroneopterin <=> Glycolaldehyde + 6-(Hydroxymethyl)-7,8-dihydropterin (R03504, EC 4.1.2.25). Catalysed by 7,8-dihydroneopterin aldolase/epimerase/oxygenase: folB (GRQ40_00450).
Step 5: 6-(Hydroxymethyl)-7,8-dihydropterin => 6-Hydroxymethyl-7,8-dihydropterin diphosphate. ATP + 6-(Hydroxymethyl)-7,8-dihydropterin <=> AMP + 6-Hydroxymethyl-7,8-dihydropterin diphosphate (R03503, EC 2.7.6.3). Catalysed by 2-amino-4-hydroxy-6-hydroxymethyldihydropteridine diphosphokinase: folK (GRQ40_00455).
Step 6: From the product of step 4: 6-(Hydroxymethyl)-7,8-dihydropterin => Dihydropteroate. 6-(Hydroxymethyl)-7,8-dihydropterin + 4-Aminobenzoate <=> Dihydropteroate + H2O (R03066, EC 2.5.1.15). Catalysed by dihydropteroate synthase: folP (GRQ40_00445).
Step 7: From the product of step 5: 6-Hydroxymethyl-7,8-dihydropterin diphosphate => Dihydropteroate. 6-Hydroxymethyl-7,8-dihydropterin diphosphate + 4-Aminobenzoate <=> Diphosphate + Dihydropteroate (R03067, EC 2.5.1.15). Catalysed by dihydropteroate synthase: folP.
Step 8: Dihydropteroate => Dihydrofolate. ATP + Dihydropteroate + L-Glutamate <=> ADP + Orthophosphate + Dihydrofolate (R02237, EC 6.3.2.12, 6.3.2.17). Catalysed by dihydrofolate synthase / folylpolyglutamate synthase: GRQ40_14030.
Step 9: Dihydrofolate <=> Tetrahydrofolate. Tetrahydrofolate + NAD+ <=> Dihydrofolate + NADH + H+ (R00936, EC 1.5.1.3). Catalysed by dihydrofolate reductase: GRQ40_08400. Alternatively: Tetrahydrofolate + NADP+ <=> Dihydrofolate + NADPH + H+ (R00939, EC 1.5.1.3). Catalysed by dihydrofolate reductase: GRQ40_08400.

## Cobalamin biosynthesis, aerobic, uroporphyrinogen III => precorrin 2 => cobyrinate a,c-diamide (module M00925, partly present)
Step 1: Uroporphyrinogen III => Precorrin 2. Reaction R03194 (cobA), as in step 6 of module M00846.
Step 2: Precorrin 2 => Precorrin 3A. S-Adenosyl-L-methionine + Precorrin 2 <=> S-Adenosyl-L-homocysteine + Precorrin 3A + H+ (R03948, EC 2.1.1.130). Catalysed by precorrin-2/cobalt-factor-2 C20-methyltransferase: cobI.
Step 3: Precorrin 3A => Precorrin 3B. Reaction R05217. No gene is listed for this step.
Step 4: Precorrin 3B => Precorrin 4. Reaction R05180. No gene is listed for this step.
Step 5: Precorrin 4 => Precorrin 5. S-Adenosyl-L-methionine + Precorrin 4 <=> S-Adenosyl-L-homocysteine + Precorrin 5 (R05181, EC 2.1.1.133). Catalysed by precorrin-4/cobalt-precorrin-4 C11-methyltransferase: cobM.
Step 6: Precorrin 5 => Precorrin 6X. Reaction R05219. No gene is listed for this step.
Step 7: Precorrin 6X => Precorrin 6Y. Precorrin 6Y + NADP+ <=> Precorrin 6X + NADPH + H+ (R05150, EC 1.3.1.54). Catalysed by precorrin-6A/cobalt-precorrin-6A reductase: cobK.
Step 8: Precorrin 6Y => Precorrin 8X. 2 S-Adenosyl-L-methionine + Precorrin 6Y <=> 2 S-Adenosyl-L-homocysteine + Precorrin 8X + CO2 (R05149, EC 2.1.1.132). Catalysed by precorrin-6B C5,15-methyltransferase / cobalt-precorrin-6B C5,C15-methyltransferase: GRQ40_08270.
Step 9: Precorrin 8X <=> Hydrogenobyrinate (R05177, EC 5.4.99.61). Catalysed by precorrin-8X/cobalt-precorrin-8 methylmutase: GRQ40_08260.
Step 10: Hydrogenobyrinate => Hydrogenobyrinate a,c diamide. Hydrogenobyrinate + 2 L-Glutamine + 2 ATP + 2 H2O <=> Hydrogenobyrinate a,c diamide + 2 Orthophosphate + 2 L-Glutamate + 2 ADP (R05224, EC 6.3.5.9). Catalysed by cobyrinic acid a,c-diamide synthase: GRQ40_08290.
Step 11: Hydrogenobyrinate a,c diamide => Cob(II)yrinate a,c diamide. Reaction R05227. No gene is listed for this step.

## De novo pyrimidine biosynthesis, glutamine (+ PRPP) => UMP (module M00051, partly present)
Step 1: L-Glutamine => Carbamoyl phosphate. 2 ATP + L-Glutamine + HCO3- + H2O <=> 2 ADP + Orthophosphate + L-Glutamate + Carbamoyl phosphate (R00575, EC 6.3.5.5). Catalysed by carbamoyl-phosphate synthase large subunit: GRQ40_04165, carB (GRQ40_06355); carbamoyl-phosphate synthase small subunit: GRQ40_04160, carA (GRQ40_06350).
Step 2: Carbamoyl phosphate => N-Carbamoyl-L-aspartate. Carbamoyl phosphate + L-Aspartate <=> Orthophosphate + N-Carbamoyl-L-aspartate (R01397, EC 2.1.3.2). Catalysed by aspartate carbamoyltransferase catalytic subunit: GRQ40_06340.
Step 3: N-Carbamoyl-L-aspartate => (S)-Dihydroorotate. (S)-Dihydroorotate + H2O <=> N-Carbamoyl-L-aspartate (R01993, EC 3.5.2.3). Catalysed by dihydroorotase: GRQ40_06345.
Step 4: (S)-Dihydroorotate => Orotate. (S)-Dihydroorotate + NAD+ <=> Orotate + H+ + NADH (R01869, EC 1.3.1.14). Catalysed by dihydroorotate dehydrogenase electron transfer subunit: GRQ40_06360; dihydroorotate dehydrogenase (NAD+) catalytic subunit: GRQ40_06365.
Step 5: Orotate + 5-Phospho-alpha-D-ribose 1-diphosphate => Orotidine 5'-phosphate. Orotidine 5'-phosphate + Diphosphate <=> Orotate + 5-Phospho-alpha-D-ribose 1-diphosphate (R01870, EC 2.4.2.10). Catalysed by orotate phosphoribosyltransferase: GRQ40_06375.
Step 6: Orotidine 5'-phosphate => UMP. Orotidine 5'-phosphate <=> UMP + CO2 (R00965, EC 4.1.1.23). Catalysed by orotidine-5'-phosphate decarboxylase: pyrF (GRQ40_06370).

## NAD biosynthesis, tryptophan => quinolinate => NAD (module M00912, partly present)
Step 1: L-Tryptophan => L-Formylkynurenine. L-Tryptophan + Oxygen <=> L-Formylkynurenine (R00678, EC 1.13.11.11). Catalysed by tryptophan 2,3-dioxygenase: kynA (GRQ40_07875).
Step 2: L-Formylkynurenine => L-Kynurenine. L-Formylkynurenine + H2O <=> Formate + L-Kynurenine (R01959, EC 3.5.1.9). Catalysed by arylformamidase: kynB (GRQ40_07870), GRQ40_12415.
Step 3: L-Kynurenine => 3-Hydroxy-L-kynurenine. Reaction R01960. No gene is listed for this step.
Step 4: 3-Hydroxy-L-kynurenine => 3-Hydroxyanthranilate. 3-Hydroxy-L-kynurenine + H2O <=> 3-Hydroxyanthranilate + L-Alanine (R02668, EC 3.7.1.3). Catalysed by kynureninase: kynU (GRQ40_07865).
Step 5: 3-Hydroxyanthranilate => 2-Amino-3-carboxymuconate semialdehyde. Reaction R02665. No gene is listed for this step.
Step 6: 2-Amino-3-carboxymuconate semialdehyde => Quinolinate. Quinolinate + H2O <=> 2-Amino-3-carboxymuconate semialdehyde (R04293). Non-enzymatic.
Step 7: Quinolinate => Nicotinate D-ribonucleotide. Reaction R03348 (nadC), as in step 3 of module M00115.
Step 8: Nicotinate D-ribonucleotide => Deamino-NAD+. Reaction R03005 (GRQ40_13390), as in step 4 of module M00115.
Step 9: Deamino-NAD+ => NAD+. Reaction R00189 (nadE), as in step 5 of module M00115.

## Further reactions
2-Methoxy-6-all-trans-polyprenyl-1,4-benzoquinol => 5-Methoxy-2-methyl-3-(all-trans-polyprenyl)benzene-1,4-diol. S-Adenosyl-L-methionine + 2-Methoxy-6-all-trans-polyprenyl-1,4-benzoquinol <=> S-Adenosyl-L-homocysteine + 5-Methoxy-2-methyl-3-(all-trans-polyprenyl)benzene-1,4-diol (R09737, EC 2.1.1.201). Catalysed by demethylmenaquinone methyltransferase / 2-methoxy-6-polyprenyl-1,4-benzoquinol methylase: GRQ40_11825.
D-Fructose 6-phosphate => D-Mannose 6-phosphate. D-Mannose 6-phosphate <=> D-Fructose 6-phosphate (R00772, EC 5.3.1.8). Catalysed by mannose-6-phosphate isomerase: manA (GRQ40_17400).
D-Glucose 1-phosphate => UDP-glucose. UTP + D-Glucose 1-phosphate <=> Diphosphate + UDP-glucose (R00289, EC 2.7.7.9). Catalysed by UTP--glucose-1-phosphate uridylyltransferase: galU (GRQ40_02075).
UDP-glucose => UDP-glucuronate. UDP-glucose + H2O + 2 NAD+ <=> UDP-glucuronate + 2 NADH + 2 H+ (R00286, EC 1.1.1.22). Catalysed by UDPglucose 6-dehydrogenase: GRQ40_04380, GRQ40_17215.
2-Oxo-3-hydroxy-4-phosphobutanoate <=> O-Phospho-4-hydroxy-L-threonine. O-Phospho-4-hydroxy-L-threonine + 2-Oxoglutarate <=> 2-Oxo-3-hydroxy-4-phosphobutanoate + L-Glutamate (R05085, EC 2.6.1.52). Catalysed by phosphoserine aminotransferase: serC (GRQ40_03695).
Thiamine => Thiamin diphosphate. ATP + Thiamine <=> AMP + Thiamin diphosphate (R00619, EC 2.7.6.2). Catalysed by thiamine pyrophosphokinase: GRQ40_06465.
Dethiobiotin => Biotin. Dethiobiotin + Sulfur donor + 2 S-Adenosyl-L-methionine + 2 e- + 2 H+ <=> Biotin + 2 L-Methionine + 2 5'-Deoxyadenosine (R01078, EC 2.8.1.6). Catalysed by biotin synthase: bioB (GRQ40_09935).
3-Aminopropanal => beta-Alanine. 3-Aminopropanal + NAD+ + H2O <=> beta-Alanine + NADH + H+ (R00904, EC 1.2.1.3). Catalysed by aldehyde dehydrogenase (NAD+): GRQ40_10635.
[Lipoyl-carrier protein E2]-N6-octanoyl-L-lysine => Enzyme N6-(dihydrolipoyl)lysine. [Lipoyl-carrier protein E2]-N6-octanoyl-L-lysine + [Fe-S] cluster scaffold protein carrying a [4Fe-4S]2+ cluster + 2 S-Adenosyl-L-methionine + 2 Reduced [2Fe-2S] ferredoxin + 8 H+ <=> Enzyme N6-(dihydrolipoyl)lysine + [Fe-S] cluster scaffold protein + 2 Hydrogen sulfide + 4 Fe2+ + 2 L-Methionine + 2 5'-Deoxyadenosine + 2 Oxidized [2Fe-2S] ferredoxin (R12423, EC 2.8.1.8). Catalysed by lipoyl synthase: lipA.
D-Ribose 5-phosphate + D-Glyceraldehyde 3-phosphate + L-Glutamine => Pyridoxal phosphate. D-Ribose 5-phosphate + D-Glyceraldehyde 3-phosphate + L-Glutamine <=> Pyridoxal phosphate + L-Glutamate + 3 H2O + Orthophosphate (R10089, EC 4.3.3.6). Catalysed by pyridoxal 5'-phosphate synthase pdxS subunit: pdxS (GRQ40_00095); pyridoxal 5'-phosphate synthase pdxT subunit: pdxT (GRQ40_00100).
4-Amino-4-deoxychorismate => 4-Aminobenzoate. 4-Amino-4-deoxychorismate <=> 4-Aminobenzoate + Pyruvate (R05553, EC 4.1.3.38). Catalysed by 4-amino-4-deoxychorismate lyase: pabC (GRQ40_00440).
Phylloquinone => Phylloquinol. Phylloquinone + NADH + H+ <=> Phylloquinol + NAD+ (R03816, EC 1.6.5.2). Catalysed by NAD(P)H dehydrogenase (quinone): wrbA (GRQ40_03300).
Heme => Heme O. Heme + H2O + trans,trans-Farnesyl diphosphate <=> Heme O + Diphosphate (R07411, EC 2.5.1.141). Catalysed by heme o synthase: GRQ40_06030.
Heme O => Heme A. Heme O + H2O + 2 Acceptor <=> Heme A + 2 Reduced acceptor (R07412, EC 1.17.99.9). Catalysed by heme a synthase: GRQ40_06025.
GTP => 7,8-Dihydroneopterin 3'-triphosphate. GTP + H2O <=> 7,8-Dihydroneopterin 3'-triphosphate + Formate (R00424, EC 3.5.4.16). Catalysed by GTP cyclohydrolase IA: folE (GRQ40_11840).
7,8-Dihydroneopterin 3'-triphosphate => 6-Pyruvoyltetrahydropterin. 7,8-Dihydroneopterin 3'-triphosphate <=> 6-Pyruvoyltetrahydropterin + Triphosphate (R04286, EC 4.2.3.12). Catalysed by 6-pyruvoyltetrahydropterin/6-carboxytetrahydropterin synthase: queD (GRQ40_05600).
4-Methyl-5-(2-phosphooxyethyl)thiazole + 4-Amino-5-hydroxymethyl-2-methylpyrimidine diphosphate => Thiamin monophosphate. 4-Amino-5-hydroxymethyl-2-methylpyrimidine diphosphate + 4-Methyl-5-(2-phosphooxyethyl)thiazole <=> Diphosphate + Thiamin monophosphate (R03223, EC 2.5.1.3). Catalysed by thiamine-phosphate pyrophosphorylase: GRQ40_10300.
Menaquinone => Menaquinol. Menaquinone + H+ + NADH <=> Menaquinol + NAD+ (R02964, EC 1.6.5.2). Catalysed by NAD(P)H dehydrogenase (quinone): wrbA.
NAD+ => NADP+. ATP + NAD+ <=> ADP + NADP+ (R00104, EC 2.7.1.23). Catalysed by NAD+ kinase: GRQ40_04330, GRQ40_14685.
Dihydrofolate <=> Folate. Dihydrofolate + NAD+ <=> Folate + NADH + H+ (R02235, EC 1.5.1.3). Catalysed by dihydrofolate reductase: GRQ40_08400.
Folate => Tetrahydrofolate. Tetrahydrofolate + 2 NAD+ <=> Folate + 2 NADH + 2 H+ (R00937, EC 1.5.1.3). Catalysed by dihydrofolate reductase: GRQ40_08400.
Tetrahydrofolate <=> THF-L-glutamate. ATP + Tetrahydrofolate + L-Glutamate <=> ADP + Orthophosphate + THF-L-glutamate (R00942, EC 6.3.2.17). Catalysed by dihydrofolate synthase / folylpolyglutamate synthase: GRQ40_14030.
Folate => Tetrahydrofolate. Tetrahydrofolate + 2 NADP+ <=> Folate + 2 NADPH + 2 H+ (R00940, EC 1.5.1.3). Catalysed by dihydrofolate reductase: GRQ40_08400.
Dihydrofolate <=> Folate. Dihydrofolate + NADP+ <=> Folate + NADPH + H+ (R02236, EC 1.5.1.3). Catalysed by dihydrofolate reductase: GRQ40_08400.
UDP-glucuronate <=> UDP-D-galacturonate (R01385, EC 5.1.3.6). Catalysed by UDP-glucuronate 4-epimerase: GRQ40_14255.
Thiamine => 5-(2-Hydroxyethyl)-4-methylthiazole + 4-Amino-5-hydroxymethyl-2-methylpyrimidine. Thiamine + H2O <=> 4-Amino-5-hydroxymethyl-2-methylpyrimidine + 5-(2-Hydroxyethyl)-4-methylthiazole + H+ (R02133, EC 3.5.99.2). Catalysed by thiaminase (transcriptional activator TenA): tenA (GRQ40_03555).
4-Amino-5-hydroxymethyl-2-methylpyrimidine => 4-Amino-2-methyl-5-(phosphooxymethyl)pyrimidine. ATP + 4-Amino-5-hydroxymethyl-2-methylpyrimidine <=> ADP + 4-Amino-2-methyl-5-(phosphooxymethyl)pyrimidine (R03471, EC 2.7.1.49). Catalysed by hydroxymethylpyrimidine/phosphomethylpyrimidine kinase: thiD.
5-(2-Hydroxyethyl)-4-methylthiazole => 4-Methyl-5-(2-phosphooxyethyl)thiazole. ATP + 5-(2-Hydroxyethyl)-4-methylthiazole <=> ADP + 4-Methyl-5-(2-phosphooxyethyl)thiazole (R04448, EC 2.7.1.50). Catalysed by hydroxyethylthiazole kinase: thiM (GRQ40_10310).
Enzyme N6-(dihydrolipoyl)lysine <=> Enzyme N6-(lipoyl)lysine. Enzyme N6-(dihydrolipoyl)lysine + NAD+ <=> Enzyme N6-(lipoyl)lysine + NADH + H+ (R07618, EC 1.8.1.4). Catalysed by dihydrolipoyl dehydrogenase: lpdA (GRQ40_04860), lpdA (GRQ40_05915), lpdA (GRQ40_10570), lpdA (GRQ40_12555).
Pyridoxal <=> Pyridoxal phosphate. ATP + Pyridoxal <=> ADP + Pyridoxal phosphate (R00174, EC 2.7.1.35). Catalysed by pyridoxine kinase: pdxK (GRQ40_01345).
L-Methionine => S-Adenosyl-L-methionine. Orthophosphate + Diphosphate + S-Adenosyl-L-methionine <=> ATP + L-Methionine + H2O (R00177, EC 2.5.1.6). Catalysed by S-adenosylmethionine synthetase: GRQ40_15010.
Nicotinate => Nicotinate D-ribonucleotide. Nicotinate D-ribonucleotide + Diphosphate + ADP + Orthophosphate <=> Nicotinate + 5-Phospho-alpha-D-ribose 1-diphosphate + ATP + H2O + H+ (R01724, EC 6.3.4.21). Catalysed by nicotinate phosphoribosyltransferase: GRQ40_14805.
Cob(I)alamin => Cobamide coenzyme. ATP + Cob(I)alamin <=> Triphosphate + Cobamide coenzyme (R01492, EC 2.5.1.17). Catalysed by cob(I)alamin adenosyltransferase: GRQ40_12070; cob(I)alamin adenosyltransferase: cobO.
Pyridoxine <=> Pyridoxine phosphate. ATP + Pyridoxine <=> ADP + Pyridoxine phosphate (R01909, EC 2.7.1.35). Catalysed by pyridoxine kinase: pdxK.
L-Cysteine => [Enzyme]-S-sulfanylcysteine. [Enzyme]-cysteine + L-Cysteine <=> [Enzyme]-S-sulfanylcysteine + L-Alanine (R07460, EC 2.8.1.7). Catalysed by cysteine desulfurase: GRQ40_13585, GRQ40_13765, GRQ40_14705.
Octanoic acid => [Lipoyl-carrier protein E2]-N6-octanoyl-L-lysine. ATP + Octanoic acid + Lipoyl-carrier protein E2 <=> [Lipoyl-carrier protein E2]-N6-octanoyl-L-lysine + AMP + Diphosphate (R12429, EC 6.3.1.20). Catalysed by lipoate---protein ligase: GRQ40_16930.
7,8-Dihydrobiopterin => Tetrahydrobiopterin. Tetrahydrobiopterin + NADP+ <=> 7,8-Dihydrobiopterin + NADPH + H+ (R11765, EC 1.5.1.3). Catalysed by dihydrofolate reductase: GRQ40_08400.
THF-polyglutamate <=> THF-polyglutamate. ATP + THF-polyglutamate(n) + L-Glutamate <=> ADP + Orthophosphate + THF-polyglutamate(n+1) (R04241, EC 6.3.2.17). Catalysed by dihydrofolate synthase / folylpolyglutamate synthase: GRQ40_14030.

## Modules complete in this genome
Riboflavin biosynthesis, plants and bacteria, GTP => riboflavin/FMN/FAD (M00125)
Adenine ribonucleotide biosynthesis, IMP => ADP,ATP (M00049)
Pyrimidine ribonucleotide biosynthesis, UMP => UDP/UTP,CDP/CTP (M00052)
C1-unit interconversion, prokaryotes (M00140)
NAD biosynthesis, aspartate => quinolinate => NAD (M00115)
Menaquinone biosynthesis, chorismate (+ polyprenyl-PP) => menaquinol (M00116)
Pantothenate biosynthesis, valine/L-aspartate => pantothenate (M00119)
Coenzyme A biosynthesis, pantothenate => CoA (M00120)
Cobalamin biosynthesis, cobyrinate a,c-diamide => cobalamin (M00122)
Siroheme biosynthesis, glutamyl-tRNA => siroheme (M00846)
Lipoic acid biosynthesis, animals and bacteria, octanoyl-ACP => dihydrolipoyl-H => dihydrolipoyl-E2 (M00883)
Molybdenum cofactor biosynthesis, GTP => molybdenum cofactor (M00880)
Heme biosynthesis, bacteria, glutamyl-tRNA => coproporphyrin III => heme (M00926)
Pyridoxal phosphate biosynthesis, R5P + glyceraldehyde-3P + glutamine => pyridoxal-P (M00916)
